Biosynthesis of amino acids - Candidatus Korarchaeum cryptofilum
KEGG pathway kcr01230
Organism: Candidatus Korarchaeum cryptofilum (Prokaryotes > Archaea > Thermoproteota > Korarchaeum)
Genes are placed on KEGG's reference pathway by orthology. The organism may not use every step.
Only part of this genome's gene assignments is listed here.
Class: Pathway map

This map presents a modular architecture of the biosynthesis pathways of twenty amino acids, which may be viewed as consisting of the core part and its extensions. The core part is the KEGG module for conversion of three-carbon compounds from glyceraldehyde-3P to pyruvate, together with the pathways around serine and glycine. This KEGG module is the most conserved one in the KEGG MODULE database and is found in almost all the completely sequenced genomes. The extensions are the pathways containing the reaction modules RM001, RM033, RM032, and RM002 for biosynthesis of branched-chain amino acids (left) and basic amino acids (bottom), and the pathways for biosynthesis of histidine and aromatic amino acids (top right). It is interesting to note that the so-called essential amino acids that cannot be synthesized in human and other organisms generally appear in these extensions. Furthermore, the bottom extension of basic amino acids appears to be most divergent containing multiple pathways for lysine biosynthesis and multiple gene sets for arginine biosynthesis.

Glycolysis, core module involving three-carbon compounds (module M00002, complete in this genome)
1. Glycerone phosphate <=> D-Glyceraldehyde 3-phosphate. D-Glyceraldehyde 3-phosphate <=> Glycerone phosphate (R01015, EC 5.3.1.1). Catalysed by triosephosphate isomerase (TIM): Kcr_1468.
2. D-Glyceraldehyde 3-phosphate <=> 3-Phospho-D-glyceroyl phosphate. D-Glyceraldehyde 3-phosphate + Orthophosphate + NAD+ <=> 3-Phospho-D-glyceroyl phosphate + NADH + H+ (R01061, EC 1.2.1.12). Catalysed by glyceraldehyde 3-phosphate dehydrogenase (phosphorylating): Kcr_0230.
3. 3-Phospho-D-glyceroyl phosphate <=> 3-Phospho-D-glycerate. ATP + 3-Phospho-D-glycerate <=> ADP + 3-Phospho-D-glyceroyl phosphate (R01512, EC 2.7.2.3). Catalysed by phosphoglycerate kinase: Kcr_1501.
4. 3-Phospho-D-glycerate <=> 2-Phospho-D-glycerate. 2-Phospho-D-glycerate <=> 3-Phospho-D-glycerate (R01518, EC 5.4.2.12). Catalysed by 2,3-bisphosphoglycerate-independent phosphoglycerate mutase: Kcr_1216.
5. 2-Phospho-D-glycerate <=> Phosphoenolpyruvate. 2-Phospho-D-glycerate <=> Phosphoenolpyruvate + H2O (R00658, EC 4.2.1.11). Catalysed by enolase 1/2/3: Kcr_1606.
6. Phosphoenolpyruvate => Pyruvate. ATP + Pyruvate <=> ADP + Phosphoenolpyruvate (R00200, EC 2.7.1.40). Catalysed by pyruvate kinase: Kcr_0150.

Threonine biosynthesis, aspartate => homoserine => threonine (module M00018, complete in this genome)
1. L-Aspartate => 4-Phospho-L-aspartate. ATP + L-Aspartate <=> ADP + 4-Phospho-L-aspartate (R00480, EC 2.7.2.4). Catalysed by aspartate kinase: Kcr_0009, Kcr_0131.
2. 4-Phospho-L-aspartate => L-Aspartate 4-semialdehyde. L-Aspartate 4-semialdehyde + Orthophosphate + NADP+ <=> 4-Phospho-L-aspartate + NADPH + H+ (R02291, EC 1.2.1.11). Catalysed by aspartate-semialdehyde dehydrogenase: Kcr_0132.
3. L-Aspartate 4-semialdehyde => L-Homoserine. L-Homoserine + NAD+ <=> L-Aspartate 4-semialdehyde + NADH + H+ (R01773, EC 1.1.1.3). Catalysed by homoserine dehydrogenase: Kcr_0008. Alternatively: L-Homoserine + NADP+ <=> L-Aspartate 4-semialdehyde + NADPH + H+ (R01775, EC 1.1.1.3). Catalysed by homoserine dehydrogenase: Kcr_0008.
4. L-Homoserine => O-Phospho-L-homoserine. ATP + L-Homoserine <=> ADP + O-Phospho-L-homoserine (R01771, EC 2.7.1.39). Catalysed by homoserine kinase: Kcr_0994.
5. O-Phospho-L-homoserine => L-Threonine. O-Phospho-L-homoserine + H2O <=> L-Threonine + Orthophosphate (R01466, EC 4.2.3.1). Catalysed by threonine synthase: Kcr_0354, Kcr_0665, Kcr_0993, Kcr_1035.

Lysine biosynthesis, mediated by LysW, 2-aminoadipate => lysine (module M00031, complete in this genome)
1. L-2-Aminoadipate => LysW-gamma-L-alpha-aminoadipate. L-2-Aminoadipate + alpha-Aminoadipate carrier protein LysW + ATP <=> LysW-gamma-L-alpha-aminoadipate + ADP + Orthophosphate (R09775, EC 6.3.2.43). Catalysed by [lysine-biosynthesis-protein LysW]---L-2-aminoadipate ligase: Kcr_0812.
2. LysW-gamma-L-alpha-aminoadipate => LysW-gamma-L-alpha-aminoadipyl 6-phosphate. LysW-gamma-L-alpha-aminoadipate + ATP <=> LysW-gamma-L-alpha-aminoadipyl 6-phosphate + ADP (R09776, EC 2.7.2.17). Catalysed by [amino group carrier protein]-L-2-aminoadipate/L-glutamate 6-kinase: Kcr_0810.
3. LysW-gamma-L-alpha-aminoadipyl 6-phosphate => LysW-gamma-L-alpha-aminoadipate 6-semialdehyde. LysW-gamma-L-alpha-aminoadipyl 6-phosphate + NADPH + H+ <=> LysW-gamma-L-alpha-aminoadipate 6-semialdehyde + NADP+ + Orthophosphate (R09777, EC 1.2.1.103). Catalysed by [amino group carrier protein]-6-phospho-L-2-aminoadipate/5-phospho-L-glutamate reductase: Kcr_0809.
4. LysW-gamma-L-alpha-aminoadipate 6-semialdehyde => LysW-gamma-L-lysine. LysW-gamma-L-alpha-aminoadipate 6-semialdehyde + L-Glutamate <=> LysW-gamma-L-lysine + 2-Oxoglutarate (R09778, EC 2.6.1.118). Catalysed by [amino-group carrier protein]-gamma-(L-lysyl/L-ornithyl)-L-glutamate aminotransferase: Kcr_0813.
5. LysW-gamma-L-lysine => L-Lysine. LysW-gamma-L-lysine + H2O <=> L-Lysine + alpha-Aminoadipate carrier protein LysW (R09779, EC 3.5.1.130). Catalysed by [amino group carrier protein]-lysine/ornithine hydrolase: Kcr_0814.

Pentose phosphate pathway, archaea, fructose-6P => ribose-5P (module M00580, complete in this genome)
1. D-Fructose 6-phosphate <=> D-arabino-Hex-3-ulose 6-phosphate. D-arabino-Hex-3-ulose 6-phosphate <=> D-Fructose 6-phosphate (R05339, EC 5.3.1.27). Catalysed by 6-phospho-3-hexuloisomerase: Kcr_1608.
2. D-arabino-Hex-3-ulose 6-phosphate <=> D-Ribulose 5-phosphate. D-Ribulose 5-phosphate + Formaldehyde <=> D-arabino-Hex-3-ulose 6-phosphate (R05338, EC 4.1.2.43). Catalysed by 3-hexulose-6-phosphate synthase: Kcr_1307.
3. D-Ribulose 5-phosphate <=> D-Ribose 5-phosphate. D-Ribose 5-phosphate <=> D-Ribulose 5-phosphate (R01056, EC 5.3.1.6). Catalysed by ribose 5-phosphate isomerase A: Kcr_0002.

Arginine biosynthesis, ornithine => arginine (module M00844, complete in this genome)
1. Carbamoyl phosphate + L-Ornithine => L-Citrulline. Carbamoyl phosphate + L-Ornithine <=> Orthophosphate + L-Citrulline (R01398, EC 2.1.3.3). Catalysed by ornithine carbamoyltransferase: Kcr_0501, Kcr_1251, Kcr_1331.
2. L-Citrulline + L-Aspartate => N-(L-Arginino)succinate. ATP + L-Citrulline + L-Aspartate <=> AMP + Diphosphate + N-(L-Arginino)succinate (R01954, EC 6.3.4.5). Catalysed by argininosuccinate synthase: Kcr_0164.
3. N-(L-Arginino)succinate => L-Arginine + Fumarate. N-(L-Arginino)succinate <=> Fumarate + L-Arginine (R01086, EC 4.3.2.1). Catalysed by argininosuccinate lyase: Kcr_0163.

Valine/isoleucine biosynthesis, pyruvate => valine / 2-oxobutanoate => isoleucine (module M00019, partly present)
1. Pyruvate => (S)-2-Acetolactate. (S)-2-Acetolactate + CO2 <=> 2 Pyruvate (R00226, EC 2.2.1.6). Catalysed by acetolactate synthase I/II/III large subunit: Kcr_0641; acetolactate synthase II small subunit: Kcr_0640.
2. (S)-2-Acetolactate <=> 3-Hydroxy-3-methyl-2-oxobutanoic acid (R05071, EC 1.1.1.86). Catalysed by ketol-acid reductoisomerase: Kcr_0639.
3. 3-Hydroxy-3-methyl-2-oxobutanoic acid => (R)-2,3-Dihydroxy-3-methylbutanoate. (R)-2,3-Dihydroxy-3-methylbutanoate + NADP+ <=> 3-Hydroxy-3-methyl-2-oxobutanoic acid + NADPH + H+ (R04440, EC 1.1.1.86). Catalysed by ketol-acid reductoisomerase: Kcr_0639.
- Alternative to steps 2-3: (S)-2-Acetolactate => (R)-2,3-Dihydroxy-3-methylbutanoate. (R)-2,3-Dihydroxy-3-methylbutanoate + NADP+ <=> (S)-2-Acetolactate + NADPH + H+ (R04439, EC 1.1.1.86). Catalysed by ketol-acid reductoisomerase: Kcr_0639.
4. (R)-2,3-Dihydroxy-3-methylbutanoate => 3-Methyl-2-oxobutanoic acid. (R)-2,3-Dihydroxy-3-methylbutanoate <=> 3-Methyl-2-oxobutanoic acid + H2O (R04441, EC 4.2.1.9). Catalysed by dihydroxy-acid dehydratase: Kcr_0911.
5. 3-Methyl-2-oxobutanoic acid <=> L-Valine. Reaction R01214.
6. New starting compound: 2-Oxobutanoate => (S)-2-Aceto-2-hydroxybutanoate. Pyruvate + 2-Oxobutanoate <=> (S)-2-Aceto-2-hydroxybutanoate + CO2 (R08648, EC 2.2.1.6). Catalysed by acetolactate synthase I/II/III large subunit: Kcr_0641; acetolactate synthase II small subunit: Kcr_0640.
7. (S)-2-Aceto-2-hydroxybutanoate <=> (R)-3-Hydroxy-3-methyl-2-oxopentanoate (R05069, EC 1.1.1.86). Catalysed by ketol-acid reductoisomerase: Kcr_0639.
8. (R)-3-Hydroxy-3-methyl-2-oxopentanoate => (R)-2,3-Dihydroxy-3-methylpentanoate. (R)-2,3-Dihydroxy-3-methylpentanoate + NADP+ <=> (R)-3-Hydroxy-3-methyl-2-oxopentanoate + NADPH + H+ (R05068, EC 1.1.1.86). Catalysed by ketol-acid reductoisomerase: Kcr_0639.
9. (R)-2,3-Dihydroxy-3-methylpentanoate => (S)-3-Methyl-2-oxopentanoic acid. (R)-2,3-Dihydroxy-3-methylpentanoate <=> (S)-3-Methyl-2-oxopentanoic acid + H2O (R05070, EC 4.2.1.9). Catalysed by dihydroxy-acid dehydratase: Kcr_0911.
10. (S)-3-Methyl-2-oxopentanoic acid <=> L-Isoleucine. Reaction R02199.

Methionine biosynthesis, aspartate => homoserine => methionine (module M00017, partly present)
1. L-Aspartate => 4-Phospho-L-aspartate. Reaction R00480 (Kcr_0009, Kcr_0131), as in step 1 of module M00018.
2. 4-Phospho-L-aspartate => L-Aspartate 4-semialdehyde. Reaction R02291 (Kcr_0132), as in step 2 of module M00018.
3. L-Aspartate 4-semialdehyde => L-Homoserine. Reaction R01773 (Kcr_0008), as in step 3 of module M00018. Alternatively: Reaction R01775 (Kcr_0008), as in step 3 of module M00018.
4. L-Homoserine => O-Succinyl-L-homoserine. Reaction R01777.
5. O-Succinyl-L-homoserine => L-Cystathionine. O-Succinyl-L-homoserine + L-Cysteine <=> L-Cystathionine + Succinate (R03260, EC 2.5.1.48). Catalysed by cystathionine gamma-synthase: Kcr_0985.
6. From the product of step 3: L-Homoserine => O-Phospho-L-homoserine. Reaction R01771 (Kcr_0994), as in step 4 of module M00018.
7. O-Phospho-L-homoserine => L-Cystathionine. Reaction R13363.
8. L-Cystathionine => L-Homocysteine. Reaction R01286.
9. L-Homocysteine => L-Methionine. 5-Methyltetrahydropteroyltri-L-glutamate + L-Homocysteine <=> Tetrahydropteroyltri-L-glutamate + L-Methionine (R04405, EC 2.1.1.14). Catalysed by 5-methyltetrahydropteroyltriglutamate--homocysteine methyltransferase: Kcr_1091.

Lysine biosynthesis, succinyl-DAP pathway, aspartate => lysine (module M00016, partly present)
1. L-Aspartate => 4-Phospho-L-aspartate. Reaction R00480 (Kcr_0009, Kcr_0131), as in step 1 of module M00018.
2. 4-Phospho-L-aspartate => L-Aspartate 4-semialdehyde. Reaction R02291 (Kcr_0132), as in step 2 of module M00018.
3. L-Aspartate 4-semialdehyde => (2S,4S)-4-Hydroxy-2,3,4,5-tetrahydrodipicolinate. L-Aspartate 4-semialdehyde + Pyruvate <=> (2S,4S)-4-Hydroxy-2,3,4,5-tetrahydrodipicolinate + H2O (R10147, EC 4.3.3.7). Catalysed by 4-hydroxy-tetrahydrodipicolinate synthase: Kcr_0342, Kcr_0361.
4. (2S,4S)-4-Hydroxy-2,3,4,5-tetrahydrodipicolinate => 2,3,4,5-Tetrahydrodipicolinate. Reaction R04198 or R04199.
5. 2,3,4,5-Tetrahydrodipicolinate => N-Succinyl-2-L-amino-6-oxoheptanedioate. Reaction R04365.
6. N-Succinyl-2-L-amino-6-oxoheptanedioate => N-Succinyl-LL-2,6-diaminoheptanedioate. Reaction R04475.
7. N-Succinyl-LL-2,6-diaminoheptanedioate => LL-2,6-Diaminoheptanedioate. N-Succinyl-LL-2,6-diaminoheptanedioate + H2O <=> Succinate + LL-2,6-Diaminoheptanedioate (R02734, EC 3.5.1.18). Catalysed by succinyl-diaminopimelate desuccinylase: Kcr_0575, Kcr_1556.
8. LL-2,6-Diaminoheptanedioate => meso-2,6-Diaminoheptanedioate. Reaction R02735.
9. meso-2,6-Diaminoheptanedioate => L-Lysine. meso-2,6-Diaminoheptanedioate <=> L-Lysine + CO2 (R00451, EC 4.1.1.20). Catalysed by diaminopimelate decarboxylase: Kcr_0922.

Shikimate pathway, phosphoenolpyruvate + erythrose-4P => chorismate (module M00022, partly present)
1. Phosphoenolpyruvate + D-Erythrose 4-phosphate => 2-Dehydro-3-deoxy-D-arabino-heptonate 7-phosphate. Reaction R01826.
2. 2-Dehydro-3-deoxy-D-arabino-heptonate 7-phosphate => 3-Dehydroquinate. Reaction R03083.
3. 3-Dehydroquinate => 3-Dehydroshikimate. 3-Dehydroquinate <=> 3-Dehydroshikimate + H2O (R03084, EC 4.2.1.10). Catalysed by 3-dehydroquinate dehydratase I: Kcr_0248.
4. 3-Dehydroshikimate => Shikimate. Reaction R02413.
5. Shikimate => Shikimate 3-phosphate. ATP + Shikimate <=> ADP + Shikimate 3-phosphate (R02412, EC 2.7.1.71). Catalysed by shikimate kinase: Kcr_1089.
6. Shikimate 3-phosphate => 5-O-(1-Carboxyvinyl)-3-phosphoshikimate. Phosphoenolpyruvate + Shikimate 3-phosphate <=> Orthophosphate + 5-O-(1-Carboxyvinyl)-3-phosphoshikimate (R03460, EC 2.5.1.19). Catalysed by 3-phosphoshikimate 1-carboxyvinyltransferase: Kcr_1048.
7. 5-O-(1-Carboxyvinyl)-3-phosphoshikimate => Chorismate. 5-O-(1-Carboxyvinyl)-3-phosphoshikimate <=> Chorismate + Orthophosphate (R01714, EC 4.2.3.5). Catalysed by chorismate synthase: Kcr_0952.

Ornithine biosynthesis, mediated by LysW, glutamate => ornithine (module M00763, partly present)
1. L-Glutamate => LysW-L-glutamate. Reaction R10929.
2. LysW-L-glutamate => LysW-L-glutamyl 5-phosphate. LysW-L-glutamate + ATP <=> LysW-L-glutamyl 5-phosphate + ADP (R10930, EC 2.7.2.19). Catalysed by [amino group carrier protein]-L-2-aminoadipate/L-glutamate 6-kinase: Kcr_0810.
3. LysW-L-glutamyl 5-phosphate => LysW-L-glutamate 5-semialdehyde. LysW-L-glutamyl 5-phosphate + NADPH + H+ <=> LysW-L-glutamate 5-semialdehyde + NADP+ + Orthophosphate (R10931, EC 1.2.1.106). Catalysed by [amino group carrier protein]-6-phospho-L-2-aminoadipate/5-phospho-L-glutamate reductase: Kcr_0809.
4. LysW-L-glutamate 5-semialdehyde => LysW-L-ornithine. LysW-L-glutamate 5-semialdehyde + L-Glutamate <=> LysW-L-ornithine + 2-Oxoglutarate (R10932, EC 2.6.1.-). Catalysed by [amino-group carrier protein]-gamma-(L-lysyl/L-ornithyl)-L-glutamate aminotransferase: Kcr_0813.
5. LysW-L-ornithine => L-Ornithine. LysW-L-ornithine + H2O <=> L-Ornithine + alpha-Aminoadipate carrier protein LysW (R10933, EC 3.5.1.132). Catalysed by [amino group carrier protein]-lysine/ornithine hydrolase: Kcr_0814.

Isoleucine biosynthesis, pyruvate => 2-oxobutanoate (module M00535, partly present)
1. Pyruvate => (R)-2-Methylmalate. Reaction R07399.
2. (R)-2-Methylmalate => 2-Methylmaleate. (R)-2-Methylmalate <=> 2-Methylmaleate + H2O (R03896, EC 4.2.1.35). Catalysed by 3-isopropylmalate/(R)-2-methylmalate dehydratase large subunit: Kcr_0192, Kcr_0972; 3-isopropylmalate/(R)-2-methylmalate dehydratase small subunit: Kcr_0191, Kcr_0971.
3. 2-Methylmaleate => D-erythro-3-Methylmalate. 2-Methylmaleate + H2O <=> D-erythro-3-Methylmalate (R03898, EC 4.2.1.35). Catalysed by 3-isopropylmalate/(R)-2-methylmalate dehydratase large subunit: Kcr_0192, Kcr_0972; 3-isopropylmalate/(R)-2-methylmalate dehydratase small subunit: Kcr_0191, Kcr_0971.
4. D-erythro-3-Methylmalate => 2-Oxobutanoate. 2-Oxobutanoate + CO2 + NADH + H+ <=> D-erythro-3-Methylmalate + NAD+ (R00994, EC 1.1.1.85). Catalysed by 3-isopropylmalate dehydrogenase: Kcr_0190.

Serine biosynthesis, glycerate-3P => serine (module M00020, partly present)
1. 3-Phospho-D-glycerate <=> 3-Phosphonooxypyruvate. 3-Phospho-D-glycerate + NAD+ <=> 3-Phosphonooxypyruvate + NADH + H+ (R01513, EC 1.1.1.95). Catalysed by D-3-phosphoglycerate dehydrogenase / 2-oxoglutarate reductase: Kcr_0175.
2. 3-Phosphonooxypyruvate <=> O-Phospho-L-serine. Reaction R04173.
3. O-Phospho-L-serine => L-Serine. O-Phospho-L-serine + H2O <=> L-Serine + Orthophosphate (R00582, EC 3.1.3.3). Catalysed by phosphoserine phosphatase: Kcr_1154.

Citrate cycle, first carbon oxidation, oxaloacetate => 2-oxoglutarate (module M00010, partly present)
1. Oxaloacetate + Acetyl-CoA => Citrate. Citrate + CoA <=> Acetyl-CoA + H2O + Oxaloacetate (R00351, EC 2.3.3.3). Catalysed by citrate (Re)-synthase: Kcr_0973.
2. Citrate => Isocitrate. Reaction R01325 then R01900 or R01324.
3. Isocitrate => 2-Oxoglutarate. Isocitrate + NAD+ <=> 2-Oxoglutarate + CO2 + NADH + H+ (R00709, EC 1.1.1.41). Catalysed by isocitrate dehydrogenase (NAD+): Kcr_0970.

Further reactions
- L-Threonine => 2-Oxobutanoate. L-Threonine <=> 2-Oxobutanoate + Ammonia (R00996, EC 4.3.1.19). Catalysed by threonine dehydratase: Kcr_0521.
- L-Methionine => S-Adenosyl-L-methionine. Orthophosphate + Diphosphate + S-Adenosyl-L-methionine <=> ATP + L-Methionine + H2O (R00177, EC 2.5.1.6). Catalysed by S-adenosylmethionine synthetase: Kcr_0023.
- Indoleglycerol phosphate => L-Tryptophan. L-Serine + Indoleglycerol phosphate <=> L-Tryptophan + D-Glyceraldehyde 3-phosphate + H2O (R02722, EC 4.2.1.20). Catalysed by tryptophan synthase beta chain: Kcr_1249.
- D-Fructose 1,6-bisphosphate <=> D-Glyceraldehyde 3-phosphate. D-Fructose 1,6-bisphosphate <=> Glycerone phosphate + D-Glyceraldehyde 3-phosphate (R01068, EC 4.1.2.13). Catalysed by fructose 1,6-bisphosphate aldolase/phosphatase: Kcr_1467; fructose-bisphosphate aldolase / 2-amino-3,7-dideoxy-D-threo-hept-6-ulosonate synthase: Kcr_0249.
- (S)-1-Pyrroline-5-carboxylate => L-Proline. L-Proline + NADP+ <=> (S)-1-Pyrroline-5-carboxylate + NADPH + H+ (R01251, EC 1.5.1.2). Catalysed by pyrroline-5-carboxylate reductase: Kcr_0735.
- Chorismate <=> Prephenate (R01715, EC 5.4.99.5). Catalysed by chorismate mutase / prephenate dehydratase: Kcr_1135.
- Prephenate => Phenylpyruvate. Prephenate <=> Phenylpyruvate + H2O + CO2 (R01373, EC 4.2.1.51). Catalysed by chorismate mutase / prephenate dehydratase: Kcr_1135.
- Phenylpyruvate => L-Phenylalanine. L-Phenylalanine + 2-Oxoglutarate <=> Phenylpyruvate + L-Glutamate (R00694, EC 2.6.1.1). Catalysed by aspartate aminotransferase: Kcr_0338, Kcr_0953.
- 3-(4-Hydroxyphenyl)pyruvate => L-Tyrosine. L-Tyrosine + 2-Oxoglutarate <=> 3-(4-Hydroxyphenyl)pyruvate + L-Glutamate (R00734, EC 2.6.1.1). Catalysed by aspartate aminotransferase: Kcr_0338, Kcr_0953.
- L-Arogenate => L-Phenylalanine. L-Arogenate <=> L-Phenylalanine + H2O + CO2 (R00691, EC 4.2.1.51). Catalysed by chorismate mutase / prephenate dehydratase: Kcr_1135.
- O-Acetyl-L-serine + Hydrogen sulfide => L-Cysteine. O-Acetyl-L-serine + Hydrogen sulfide <=> L-Cysteine + Acetate (R00897, EC 2.5.1.47). Catalysed by cysteine synthase: Kcr_0928.
- D-Ribose 5-phosphate => 5-Phospho-alpha-D-ribose 1-diphosphate. ATP + D-Ribose 5-phosphate <=> AMP + 5-Phospho-alpha-D-ribose 1-diphosphate (R01049, EC 2.7.6.1). Catalysed by ribose-phosphate pyrophosphokinase: Kcr_1210.
- 3-Methyl-2-oxobutanoic acid => alpha-Isopropylmalate. alpha-Isopropylmalate + CoA <=> Acetyl-CoA + 3-Methyl-2-oxobutanoic acid + H2O (R01213, EC 2.3.3.13). Catalysed by 2-isopropylmalate synthase: Kcr_0193, Kcr_0588.
- alpha-Isopropylmalate => (2R,3S)-3-Isopropylmalate. (2R,3S)-3-Isopropylmalate <=> alpha-Isopropylmalate (R10170, EC 4.2.1.33). Catalysed by 3-isopropylmalate/(R)-2-methylmalate dehydratase large subunit: Kcr_0192, Kcr_0972; 3-isopropylmalate/(R)-2-methylmalate dehydratase small subunit: Kcr_0191, Kcr_0971.
- (2R,3S)-3-Isopropylmalate => 4-Methyl-2-oxopentanoate. (2R,3S)-3-Isopropylmalate + NAD+ <=> 4-Methyl-2-oxopentanoate + CO2 + NADH + H+ (R10052, EC 1.1.1.85). Catalysed by 3-isopropylmalate dehydrogenase: Kcr_0190.
- L-Aspartate <=> Oxaloacetate. L-Aspartate + 2-Oxoglutarate <=> Oxaloacetate + L-Glutamate (R00355, EC 2.6.1.1). Catalysed by aspartate aminotransferase: Kcr_0338, Kcr_0953.
- L-Glutamate => L-Glutamine. ATP + L-Glutamate + Ammonia <=> ADP + Orthophosphate + L-Glutamine (R00253, EC 6.3.1.2). Catalysed by glutamine synthetase: Kcr_0976.
- L-Glutamine => L-Glutamate. 2 L-Glutamate + NADP+ <=> L-Glutamine + 2-Oxoglutarate + NADPH + H+ (R00114, EC 1.4.1.13). Catalysed by glutamate synthase (NADPH) small chain: Kcr_0781.
- Glycine <=> L-Serine. 5,10-Methylenetetrahydrofolate + Glycine + H2O <=> Tetrahydrofolate + L-Serine (R00945, EC 2.1.2.1). Catalysed by glycine hydroxymethyltransferase: Kcr_0992.
- L-Serine => Pyruvate. L-Serine <=> Pyruvate + Ammonia (R00220, EC 4.3.1.17, 4.3.1.19). Catalysed by L-serine dehydratase: Kcr_0831; threonine dehydratase: Kcr_0521.
- (S)-1-Pyrroline-5-carboxylate => L-Proline. L-Proline + NAD+ <=> (S)-1-Pyrroline-5-carboxylate + NADH + H+ (R01248, EC 1.5.1.2). Catalysed by pyrroline-5-carboxylate reductase: Kcr_0735.
- O-Phospho-L-serine => L-Cysteine. O-Phospho-L-serine + Hydrogen sulfide <=> L-Cysteine + Orthophosphate (R07274, EC 2.5.1.47). Catalysed by cysteine synthase: Kcr_0928.

Modules complete in this genome
- Lysine biosynthesis, mediated by LysW, 2-aminoadipate => lysine (M00031)
- Glycolysis, core module involving three-carbon compounds (M00002)
- PRPP biosynthesis, ribose-5P => PRPP (M00005)
- Threonine biosynthesis, aspartate => homoserine => threonine (M00018)
- Pentose phosphate pathway, archaea, fructose-6P => ribose-5P (M00580)
- Leucine biosynthesis, 2-oxoisovalerate => 2-oxoisocaproate (M00432)
- Arginine biosynthesis, ornithine => arginine (M00844)
